Lactobacillus paracollinoides DSM 15502 = JCM 11969 (Tjmoutinho/Lactobacillus): Purine metabolism
Organism: Secundilactobacillus paracollinoides DSM 15502 = JCM 11969
51 reactions and 44 genes.
The model file names no subsystems; reactions are grouped by the subsystem or pathway that their identifiers have in BiGG, VMH, KEGG or MetaCyc, so a group may be only a fragment of its pathway.

1. ATP phosphohydrolase (protein-secreting) (rxn00062_c), EC 3.6.1.15, 3.6.1.3, 3.6.1.5
   H2O + ATP -> ADP + Phosphate + H+  (cytosol)
   Genes: 1423785_._4_._peg_._1287 or 1423785_._4_._peg_._1484

2. inosine:phosphate alpha-D-ribosyltransferase (rxn01358_c), EC 2.4.2.1, 2.4.2.15
   Phosphate + Inosine <-> HYXN + Ribose 1-phosphate  (cytosol)
   Genes: 1423785_._4_._peg_._2608

3. IMP:diphosphate phospho-D-ribosyltransferase (rxn00836_c), EC 2.4.2.8
   PRPP + HYXN -> PPi + H+ + IMP  (cytosol)
   Genes: 1423785_._4_._peg_._1697

4. IMP:L-aspartate ligase (GDP-forming) (rxn00838_c), EC 6.3.4.4
   GTP + L-Aspartate + IMP -> Phosphate + GDP + 2 H+ + Adenylosuccinate  (cytosol)
   Genes: 1423785_._4_._peg_._835

5. N6-(1,2-dicarboxyethyl)AMP AMP-lyase (fumarate-forming) (rxn00800_c), EC 4.3.2.2
   Adenylosuccinate <-> AMP + Fumarate  (cytosol)
   Genes: 1423785_._4_._peg_._834 or 1423785_._4_._peg_._834

6. 1-(5'-Phosphoribosyl)-5-amino-4-(N-succinocarboxamide)-imidazole AMP-lyase (rxn03136_c), EC 4.3.2.2
   SAICAR <-> H+ + Fumarate + AICAR  (cytosol)
   Genes: 1423785_._4_._peg_._834 or 1423785_._4_._peg_._834

7. 10-Formyltetrahydrofolate:5'-phosphoribosyl-5-amino-4-imidazolecarboxamide formyltransferase (rxn03137_c), EC 2.1.2.3
   10-Formyltetrahydrofolate + AICAR <-> Tetrahydrofolate + FAICAR  (cytosol)
   Genes: 1423785_._4_._peg_._2025 and 1423785_._4_._peg_._2025

8. 10-Formyltetrahydrofolate:5'-phosphoribosylglycinamide formyltransferase (rxn03004_c), EC 2.1.2.2
   10-Formyltetrahydrofolate + GAR <-> H+ + Tetrahydrofolate + N-Formyl-GAR  (cytosol)
   Genes: 1423785_._4_._peg_._2024 or 1423785_._4_._peg_._2024

9. 5'-Phosphoribosylformylglycinamide:L-glutamine amido-ligase (ADP-forming) (rxn03084_c), EC 6.3.5.3
   H2O + ATP + L-Glutamine + N-Formyl-GAR -> ADP + Phosphate + L-Glutamate + H+ + 5'-Phosphoribosylformylglycinamidine  (cytosol)
   Genes: 1423785_._4_._peg_._2019 and 1423785_._4_._peg_._2020 and 1423785_._4_._peg_._2021

10. 2-(Formamido)-N1-(5-phosphoribosyl)acetamidine cyclo-ligase (ADP-forming) (rxn02937_c), EC 6.3.3.1
   ATP + 5'-Phosphoribosylformylglycinamidine <-> ADP + Phosphate + H+ + AIR  (cytosol)
   Genes: 1423785_._4_._peg_._2023 or 1423785_._4_._peg_._2023

11. IMP 1,2-hydrolase (decyclizing) (rxn00832_c), EC 2.1.2.3, 3.5.4.10
   H2O + IMP <-> FAICAR  (cytosol)
   Genes: 1423785_._4_._peg_._2025 and 1423785_._4_._peg_._2025

12. IMP:NAD+ oxidoreductase (rxn00834_c), EC 1.1.1.205
   H2O + NAD + IMP <-> NADH + H+ + XMP  (cytosol)
   Genes: 1423785_._4_._peg_._1158

13. Xanthosine-5'-phosphate:L-glutamine amido-ligase (AMP-forming) (rxn00917_c), EC 6.3.5.2
   H2O + ATP + L-Glutamine + XMP -> PPi + AMP + L-Glutamate + 3 H+ + GMP  (cytosol)

14. inosine-5'-phosphate:NADP+ oxidoreductase (aminating) (rxn00837_c), EC 1.6.6.8, 1.7.1.7
   NADPH + 2 H+ + GMP -> NADP + NH3 + IMP  (cytosol)
   Genes: 1423785_._4_._peg_._836

15. ATP:GMP phosphotransferase (rxn00239_c), EC 2.7.4.8
   ATP + H+ + GMP <-> ADP + GDP  (cytosol)
   Genes: (1423785_._4_._peg_._1305 or 1423785_._4_._peg_._2160) or (1423785_._4_._peg_._1305 or 1423785_._4_._peg_._2160)

16. Inosine ribohydrolase (rxn01299_c), EC 3.2.2.1, 3.2.2.2, 3.2.2.8
   H2O + Inosine <-> D-Ribose + HYXN  (cytosol)
   Genes: 1423785_._4_._peg_._1233 or 1423785_._4_._peg_._3266

17. Adenosine ribohydrolase (rxn00927_c), EC 3.2.2.1, 3.2.2.7, 3.2.2.8
   H2O + Adenosine <-> D-Ribose + Adenine  (cytosol)
   Genes: 1423785_._4_._peg_._1233 or 1423785_._4_._peg_._3266

18. Xanthosine ribohydrolase (rxn01545_c), EC 3.2.2.1, 3.2.2.8
   H2O + Xanthosine <-> D-Ribose + XAN  (cytosol)
   Genes: 1423785_._4_._peg_._1233 or 1423785_._4_._peg_._3266

19. Guanosine ribohydrolase (rxn01226_c), EC 3.2.2.1, 3.2.2.8
   H2O + Guanosine <-> D-Ribose + Guanine  (cytosol)
   Genes: 1423785_._4_._peg_._1233 or 1423785_._4_._peg_._3266

20. guanosine:phosphate alpha-D-ribosyltransferase (rxn01548_c), EC 2.4.2.1, 2.4.2.15
   Phosphate + Guanosine <-> Guanine + Ribose 1-phosphate  (cytosol)
   Genes: 1423785_._4_._peg_._2608

21. GMP:diphosphate 5-phospho-alpha-D-ribosyltransferase (rxn00915_c), EC 2.4.2.22, 2.4.2.7, 2.4.2.8
   PRPP + Guanine -> PPi + H+ + GMP  (cytosol)
   Genes: 1423785_._4_._peg_._1697

22. Deoxyguanosine:orthophosphate ribosyltransferase (rxn01446_c), EC 2.4.2.1, 2.4.2.4
   Phosphate + Deoxyguanosine <-> Guanine + deoxyribose-1-phosphate  (cytosol)
   Genes: 1423785_._4_._peg_._2608

23. Guanine aminohydrolase (rxn01225_c), EC 3.5.4.3
   H2O + H+ + Guanine -> NH3 + XAN  (cytosol)
   Genes: 1423785_._4_._peg_._3313

24. XMP:pyrophosphate phosphoribosyltransferase (rxn01544_c), EC 2.4.2.22, 2.4.2.8
   PRPP + XAN -> PPi + H+ + XMP  (cytosol)
   Genes: 1423785_._4_._peg_._1697 or 1423785_._4_._peg_._1368

25. Xanthosine:orthophosphate ribosyltransferase (rxn01649_c), EC 2.4.2.-, 2.4.2.1
   Phosphate + Xanthosine <-> XAN + Ribose 1-phosphate  (cytosol)
   Genes: 1423785_._4_._peg_._2608

26. Adenosine:phosphate alpha-D-ribosyltransferase (rxn01138_c), EC 2.4.2.1
   Phosphate + Adenosine <-> Adenine + Ribose 1-phosphate  (cytosol)
   Genes: 1423785_._4_._peg_._2608

27. Adenine aminohydrolase (rxn00926_c), EC 3.5.4.2
   H2O + H+ + Adenine -> NH3 + HYXN  (cytosol)
   Genes: 1423785_._4_._peg_._3162

28. Deoxyinosine:orthophosphate ribosyltransferase (rxn01985_c), EC 2.4.2.1, 2.4.2.4
   Phosphate + Deoxyinosine <-> HYXN + deoxyribose-1-phosphate  (cytosol)
   Genes: 1423785_._4_._peg_._2608

29. Deoxyadenosine:orthophosphate ribosyltransferase (rxn01859_c), EC 2.4.2.1
   Phosphate + Deoxyadenosine <-> Adenine + deoxyribose-1-phosphate  (cytosol)
   Genes: 1423785_._4_._peg_._2608

30. AMP:diphosphate phospho-D-ribosyltransferase (rxn00139_c), EC 2.4.2.7, 2.4.2.8
   PRPP + Adenine -> PPi + AMP + H+  (cytosol)
   Genes: 1423785_._4_._peg_._2725

31. urate-3-ribonucleoside:phosphate D-ribosyltransferase (rxn06205_c), EC 2.4.2.16
   Phosphate + Urate-3-ribonucleoside <-> Urate + Ribose 1-phosphate  (cytosol)
   Genes: 1423785_._4_._peg_._2606

32. guanosine-3',5'-bis(diphosphate) 3'-diphosphohydrolase (rxn00242_c), EC 3.1.7.2
   H2O + Guanosine 3',5'-bis(diphosphate) -> PPi + GDP  (cytosol)
   Genes: 1423785_._4_._peg_._2653

33. ATP:AMP phosphotransferase (rxn00097_c), EC 2.7.4.3
   ATP + AMP + H+ <-> 2 ADP  (cytosol)
   Genes: 1423785_._4_._peg_._1444

34. 2'-Deoxyguanosine 5'-triphosphate:oxydized-thioredoxin 2'-oxidoreductase (rxn05234_c), EC 1.17.4.2
   GTP + trdrd -> H2O + dGTP + trdox  (cytosol)
   Genes: 1423785_._4_._peg_._459 or 1423785_._4_._peg_._460

35. ATP:deoxyguanosine 5'-phosphotransferase (rxn01444_c), EC 2.7.1.113
   ATP + Deoxyguanosine <-> ADP + H+ + dGMP  (cytosol)
   Genes: ((1423785_._4_._peg_._1407 or 1423785_._4_._peg_._2033) and (1423785_._4_._peg_._1407 or 1423785_._4_._peg_._2033)) or (1423785_._4_._peg_._1407 or 1423785_._4_._peg_._2033)

36. ATP:(d)GMP phosphotransferase (rxn01509_c), EC 2.7.4.12, 2.7.4.8
   ATP + H+ + dGMP <-> ADP + dGDP  (cytosol)
   Genes: (1423785_._4_._peg_._1305 or 1423785_._4_._peg_._2160) or (1423785_._4_._peg_._1305 or 1423785_._4_._peg_._2160)

37. 5-phosphoribosylamine:diphosphate phospho-alpha-D-ribosyltransferase (glutamate-amidating) (rxn00790_c), EC 2.4.2.14
   H2O + L-Glutamine + PRPP -> PPi + L-Glutamate + H+ + 5-Phosphoribosylamine  (cytosol)
   Genes: 1423785_._4_._peg_._2022 or 1423785_._4_._peg_._1350

38. 5-Phospho-D-ribosylamine:glycine ligase (ADP-forming) (rxn02895_c), EC 6.3.4.13
   ATP + Glycine + 5-Phosphoribosylamine -> ADP + Phosphate + H+ + GAR  (cytosol)
   Genes: 1423785_._4_._peg_._2026

39. 1-(5-Phosphoribosyl)-5-amino-4-carboxyimidazole:L-aspartate ligase (ADP-forming) (rxn03147_c), EC 6.3.2.6
   ATP + L-Aspartate + 5'-Phosphoribosyl-4-carboxy-5-aminoimidazole -> ADP + Phosphate + H+ + SAICAR  (cytosol)
   Genes: 1423785_._4_._peg_._2018 or 1423785_._4_._peg_._2023

40. ADPribose ribophosphohydrolase (rxn00775_c), EC 3.6.1.-, 3.6.1.13, 3.6.1.21
   H2O + ADPribose -> AMP + 2 H+ + ribose-5-phosphate  (cytosol)
   Genes: 1423785_._4_._peg_._350

41. ATP:deoxyadenosine 5'-phosphotransferase (rxn01508_c), EC 2.7.1.76
   ATP + Deoxyadenosine <-> ADP + H+ + dAMP  (cytosol)
   Genes: (1423785_._4_._peg_._1407 or 1423785_._4_._peg_._2033) and (1423785_._4_._peg_._1407 or 1423785_._4_._peg_._2033)

42. ATP:dAMP phosphotransferase (rxn01127_c), EC 2.7.4.11, 2.7.4.3
   ATP + H+ + dAMP <-> ADP + dADP  (cytosol)
   Genes: 1423785_._4_._peg_._1444

43. 2'-Deoxyadenosine 5'-diphosphate:oxidized-thioredoxin 2'-oxidoreductase (rxn05231_c), EC 1.17.4.1
   ADP + trdrd -> H2O + dADP + trdox  (cytosol)
   Genes: 1423785_._4_._peg_._1755 and 1423785_._4_._peg_._1756 and 1423785_._4_._peg_._316

44. ATP:GTP 3'-diphosphotransferase (rxn00303_c), EC 2.7.6.5
   ATP + GTP <-> AMP + 2 H+ + Guanosine 5'-triphosphate,3'-diphosphate  (cytosol)
   Genes: 1423785_._4_._peg_._2653 or (1423785_._4_._peg_._3243 or 1423785_._4_._peg_._3482 or 1423785_._4_._peg_._377)

45. 2',3'-Cyclic AMP 3'-nucleotidohydrolase (rxn02521_c), EC 3.1.4.16
   H2O + 2',3'-Cyclic AMP -> H+ + 3'-AMP  (cytosol)
   Genes: 1423785_._4_._peg_._1957

46. 2',3'-Cyclic GMP 3'-nucleotidohydrolase (rxn03483_c), EC 3.1.4.16
   H2O + 2',3'-Cyclic GMP -> H+ + Gp  (cytosol)
   Genes: 1423785_._4_._peg_._1957

47. 2'-Deoxyguanosine 5'-diphosphate:oxidized-thioredoxin 2'-oxidoreductase (rxn05233_c), EC 1.17.4.1
   GDP + trdrd -> H2O + dGDP + trdox  (cytosol)
   Genes: 1423785_._4_._peg_._1755 and 1423785_._4_._peg_._1756 and 1423785_._4_._peg_._316

48. ATP:carbamate phosphotransferase (rxn00114_c), EC 2.7.2.2
   ATP + CO2 + NH3 <-> ADP + 2 H+ + Carbamoylphosphate  (cytosol)
   Genes: 1423785_._4_._peg_._2783 or 1423785_._4_._peg_._766

49. 5-Hydroxyisourate amidohydrolase (rxn04453_c), EC 3.5.2.17
   H2O + 5-Hydroxyisourate -> H+ + 5-Hydroxy-2-oxo-4-ureido-2,5-dihydro-1H-imidazole-5-carboxylate  (cytosol)
   Genes: 1423785_._4_._peg_._2926

50. rxn04457 (rxn04457_c)
   5-Hydroxy-2-oxo-4-ureido-2,5-dihydro-1H-imidazole-5-carboxylate -> CO2 + (R)-Allantoin  (cytosol)

51. 2'-Deoxyadenosine 5'-triphosphate:oxydized-thioredoxin 2'-oxidoreductase (rxn05232_c), EC 1.17.4.2
   ATP + trdrd -> H2O + dATP + trdox  (cytosol)
   Genes: 1423785_._4_._peg_._459 or 1423785_._4_._peg_._460

Genes: 1423785_._4_._peg_._1697, 1423785_._4_._peg_._1287, 1423785_._4_._peg_._1484, 1423785_._4_._peg_._2608, 1423785_._4_._peg_._834, 1423785_._4_._peg_._2653, 1423785_._4_._peg_._836, 1423785_._4_._peg_._1444, 1423785_._4_._peg_._3162, 1423785_._4_._peg_._459, 1423785_._4_._peg_._460, 1423785_._4_._peg_._1407, 1423785_._4_._peg_._2033, 1423785_._4_._peg_._1233, 1423785_._4_._peg_._3266, 1423785_._4_._peg_._2725, 1423785_._4_._peg_._2022, 1423785_._4_._peg_._1350, 1423785_._4_._peg_._835, 1423785_._4_._peg_._1305, 1423785_._4_._peg_._2160, 1423785_._4_._peg_._2018, 1423785_._4_._peg_._2023, 1423785_._4_._peg_._1368, 1423785_._4_._peg_._2025, 1423785_._4_._peg_._350, 1423785_._4_._peg_._2026, 1423785_._4_._peg_._2606, 1423785_._4_._peg_._1755, 1423785_._4_._peg_._1756, 1423785_._4_._peg_._316, 1423785_._4_._peg_._3243, 1423785_._4_._peg_._3482, 1423785_._4_._peg_._377, 1423785_._4_._peg_._1957, 1423785_._4_._peg_._1158, 1423785_._4_._peg_._2019, 1423785_._4_._peg_._2020, 1423785_._4_._peg_._2021, 1423785_._4_._peg_._2783, 1423785_._4_._peg_._766, 1423785_._4_._peg_._2926, 1423785_._4_._peg_._3313, 1423785_._4_._peg_._2024